Lactobacillus rhamnosus strain Lrh5 (Tjmoutinho/Lactobacillus): Glycolysis / Gluconeogenesis
Organism: Lacticaseibacillus rhamnosus
23 reactions and 32 genes.
The model file names no subsystems; reactions are grouped by the subsystem or pathway that their identifiers have in BiGG, VMH, KEGG or MetaCyc, so a group may be only a fragment of its pathway.

reaction | equation | compartment | EC | gene rule | PMID
ATP:oxaloacetate carboxy-lyase (transphosphorylating;phosphoenolpyruvate-forming) | ATP + Oxaloacetate -> ADP + CO2 + Phosphoenolpyruvate | cytosol | 4.1.1.49 | 47715_._154_._peg_._1602 | -
ITP:oxaloacetate carboxy-lyase (adding ITP; phosphoenolpyruvate-forming) | Oxaloacetate + ITP <-> CO2 + Phosphoenolpyruvate + IDP | cytosol | 4.1.1.32 | 47715_._154_._peg_._1595 | -
ATP:pyruvate 2-O-phosphotransferase | ATP + Pyruvate <-> ADP + Phosphoenolpyruvate + H+ | cytosol | 2.7.1.40 | 47715_._154_._peg_._1487 | -
2-phospho-D-glycerate hydro-lyase (phosphoenolpyruvate-forming) | 2-Phospho-D-glycerate <-> H2O + Phosphoenolpyruvate | cytosol | 4.2.1.11 | 47715_._154_._peg_._1862 | -
Salicin 6-phosphate glucohydrolase | H2O + Salicin-6P -> beta-D-Glucose 6-phosphate + Saligenin | cytosol | 3.2.1.86 | (47715_._154_._peg_._1437 or 47715_._154_._peg_._2395) or (47715_._154_._peg_._1437 or 47715_._154_._peg_._2395) | -
beta-D-Glucose 6-phosphate ketol-isomerase | beta-D-Glucose 6-phosphate <-> D-fructose-6-phosphate | cytosol | 5.3.1.9 | 47715_._154_._peg_._1529 or 47715_._154_._peg_._2545 | -
ATP:beta-D-glucose 6-phosphotransferase | ATP + beta-D-Glucose <-> ADP + H+ + beta-D-Glucose 6-phosphate | cytosol | 2.7.1.1, 2.7.1.2 | 47715_._154_._peg_._178 or 47715_._154_._peg_._179 | -
alpha-D-Glucose 6-phosphate ketol-isomerase | D-glucose-6-phosphate <-> beta-D-Glucose 6-phosphate | cytosol | 5.1.3.15, 5.3.1.9 | 47715_._154_._peg_._1529 or 47715_._154_._peg_._2545 | -
D-Glyceraldehyde-3-phosphate:NAD+ oxidoreductase(phosphorylating) | NAD + Phosphate + Glyceraldehyde3-phosphate <-> NADH + H+ + 1,3-Bisphospho-D-glycerate | cytosol | 1.2.1.12, 1.2.1.59 | 47715_._154_._peg_._1859 | -
ATP:3-phospho-D-glycerate 1-phosphotransferase | ATP + 3-Phosphoglycerate <-> ADP + 1,3-Bisphospho-D-glycerate | cytosol | 2.7.2.3 | 47715_._154_._peg_._1860 | -
3-phospho-D-glycerate 1,2-phosphomutase | H+ + 1,3-Bisphospho-D-glycerate <-> DPG | cytosol | 5.4.2.1, 5.4.2.4 | 47715_._154_._peg_._1842 | -
GTP:oxaloacetate carboxy-lyase (adding GTP;phosphoenolpyruvate-forming) | Oxaloacetate + GTP -> CO2 + GDP + Phosphoenolpyruvate | cytosol | 4.1.1.32 | 47715_._154_._peg_._1595 | -
(S)-Lactate:NAD+ oxidoreductase | NAD + L-Lactate <-> NADH + Pyruvate + H+ | cytosol | 1.1.1.27 | (47715_._154_._peg_._1138 or 47715_._154_._peg_._2738 or 47715_._154_._peg_._870 or 47715_._154_._peg_._957) or (47715_._154_._peg_._1138 or 47715_._154_._peg_._2738 or 47715_._154_._peg_._870 or 47715_._154_._peg_._957) | -
pyruvate:thiamin diphosphate acetaldehydetransferase (decarboxylating) | Pyruvate + TPP + H+ -> CO2 + 2-Hydroxyethyl-ThPP | cytosol | 1.2.4.1, 2.2.1.6, 4.1.1.1 | 47715_._154_._peg_._2894 or (47715_._154_._peg_._1141 and 47715_._154_._peg_._1142) | -
2-(alpha-Hydroxyethyl)thiamine diphosphate:lipoamide | Lipoamide + 2-Hydroxyethyl-ThPP <-> TPP + S-Acetyldihydrolipoamide | cytosol | 1.2.4.1 | 47715_._154_._peg_._1141 and 47715_._154_._peg_._1142 | -
acetyl-CoA:enzyme N6-(dihydrolipoyl)lysine S-acetyltransferase | Acetyl-CoA + Dihydrolipoamide <-> CoA + S-Acetyldihydrolipoamide | cytosol | 2.3.1.12 | 47715_._154_._peg_._1140 | -
D-glyceraldehyde-3-phosphate aldose-ketose-isomerase | Glyceraldehyde3-phosphate <-> Glycerone-phosphate | cytosol | 5.3.1.1 | 47715_._154_._peg_._654 or 47715_._154_._peg_._1861 | -
D-Glucose-1-phosphate:D-glucose-1-phosphate 6-phosphotransferase | 2 H+ + 2 Glucose-1-phosphate <-> D-Glucose + alpha-D-glucose-1,6-biphosphate | cytosol | 2.7.1.41 | 47715_._154_._peg_._394 or 47715_._154_._peg_._526 | -
D-glucose 1-epimerase | D-Glucose <-> beta-D-Glucose | cytosol | 5.1.3.3 | 47715_._154_._peg_._1983 or 47715_._154_._peg_._564 | -
Arbutin 6-phosphate glucohydrolase | H2O + Arbutin-6P -> Quinol + beta-D-Glucose 6-phosphate | cytosol | 3.2.1.86 | (47715_._154_._peg_._1437 or 47715_._154_._peg_._2395) or (47715_._154_._peg_._1437 or 47715_._154_._peg_._2395) | -
2-Phospho-D-glycerate 2,3-phosphomutase | 2-Phospho-D-glycerate <-> 3-Phosphoglycerate | cytosol | 5.4.2.1, 5.4.2.11, 5.4.2.12 | 47715_._154_._peg_._1041 or 47715_._154_._peg_._2014 | -
Ethanol:NAD+ oxidoreductase | NAD + Ethanol <-> NADH + H+ + Acetaldehyde | cytosol | 1.1.1.1, 1.1.1.71 | (47715_._154_._peg_._1627 or 47715_._154_._peg_._385) or (47715_._154_._peg_._1627 or 47715_._154_._peg_._385) | -
alpha-D-Glucose 1-phosphate 1,6-phosphomutase | Glucose-1-phosphate <-> D-glucose-6-phosphate | cytosol | 5.4.2.2, 5.4.2.5 | 47715_._154_._peg_._1875 | -